Peptidoglycan biosynthesis in Cutibacterium avidum
Subsystem of 33010.11 (emmamglass/PATHGENN), a genome-scale metabolic model of Cutibacterium avidum. It holds 8 reactions and 7 genes.
The model file names no subsystems; reactions are grouped by the subsystem or pathway that their identifiers have in BiGG, VMH, KEGG or MetaCyc, so a group may be only a fragment of its pathway.
Gene identifiers with a prefix, such as pra:PALO_11210, appear to be sequence matches in KEGG and can belong to other species.

1. Undecaprenyl-diphosphate phosphohydrolase, EC 3.6.1.27
   Bactoprenyl diphosphate + H2O => Undecaprenylphosphate + Phosphate + 2 H+  (cytosol)
   Genes: pra:PALO_11210

2. Udpmurac(Oyl-L-Ala-D-Gamma-Glu-L-Lys-D-Ala-D-Ala):Undecaprenyl-Phosphate Phospho-N-Acetylmuramoyl-Pentapeptide-Transferase, EC 2.7.8.13
   UDPMurAc(oyl-L-Ala-D-gamma-Glu-L-Lys-D-Ala-D-Ala) + Undecaprenylphosphate <=> MurAc(oyl-L-Ala-D-gamma-Glu-L-Lys-D-Ala-D-Ala)-diphospho- undecaprenol + UMP  (cytosol)
   Genes: pra:PALO_07045

3. Udp-N-Acetylmuramoyl-L-Alanyl-Gamma-D-Glutamyl-Meso-2,6-Diaminopimeloyl-D-Alanyl-D-Alanine:Undecaprenyl-Phosphate Phospho-N-Acetylmuramoyl-Pentapeptide-Transferase, EC 2.7.8.13
   UDP-N-acetylmuramoyl-L-alanyl-D-glutamyl-6-carboxy-L-lysyl-D-alanyl- D-alanine + Undecaprenylphosphate <=> Undecaprenyl-diphospho-N-acetylmuramoyl-L-alanyl-D-glutamyl-meso-2-6-diaminopimeloyl-D-alanyl-D-alanine + UMP  (cytosol)
   Genes: pra:PALO_07045

4. Udp-N-Acetyl-D-Glucosamine:Undecaprenyl-Diphospho-N-Acetylmuramoyl-L-Alanyl-Gamma-D-Glutamyl-Meso-2,6-Diaminopimeloyl-D-Alanyl-D-Alanine 4-Beta-N-Acetylglucosaminlytransferase, EC 2.4.1.227
   Undecaprenyl-diphospho-N-acetylmuramoyl-L-alanyl-D-glutamyl-meso-2-6-diaminopimeloyl-D-alanyl-D-alanine + UDP-N-acetylglucosamine <=> Undecaprenyl-diphospho-N-acetylmuramoyl--N-acetylglucosamine-L-ala-D-glu-meso-2-6-diaminopimeloyl-D-ala-D-ala + UDP  (cytosol)
   Genes: lxy:O159_16300 or pra:PALO_07030

5. Udp-N-Acetyl-D-Glucosamine:N-Acetyl-Alpha-D-Muramyl(Oyl-L-Ala-Gamma-D-Glu-L-Lys-D-Ala-D-Ala)-Diphosphoundecaprenol 4-Beta-N-Acetylglucosaminlytransferase, EC 2.4.1.227
   UDP-N-acetylglucosamine + MurAc(oyl-L-Ala-D-gamma-Glu-L-Lys-D-Ala-D-Ala)-diphospho- undecaprenol <=> Undecaprenyl-diphospho-N-acetylmuramoyl-(N-acetylglucosamine)-L-alanyl-gamma-D-glutamyl-L-lysyl-D-alanyl-D-alanine + UDP  (cytosol)
   Genes: lxy:O159_16300 or pra:PALO_07030

6. Udp-N-Acetylmuramoyl-L-Alanyl-D-Glutamyl-L-Lysine:Alanyl-D-Alanine Ligase (Adp-Forming), EC 6.3.2.10
   UDP-N-acetylmuramoyl-L-alanyl-D-glutamyl-L-lysine + ATP + Ala-Ala <=> UDP-N-acetylmuramoyl-L-alanyl-D-glutamyl-L-lysyl-D-alanyl-D-alanine + ADP + Phosphate + H+  (cytosol)
   Genes: pra:PALO_07050 or hmo:HM1_1592 or slac:SKTS_14590

7. UDP-N-acetylmuramoyl-L-alanyl-D-glutamate:L-lysine ligase, EC 6.3.2.7
   ATP + L-Lysine + UDP-N-acetylmuramoyl-L-alanyl-D-glutamate => UDP-N-acetylmuramoyl-L-alanyl-gamma-D-glutamyl-L-lysine + ADP + Phosphate + H+  (cytosol)

8. UDP-N-acetylmuramoyl-L-alanyl-D-glutamyl-L-lysine:alanyl-D-alanine, EC 6.3.2.10
   ATP + Ala-Ala + UDP-N-acetylmuramoyl-L-alanyl-gamma-D-glutamyl-L-lysine => UDPMurAc(oyl-L-Ala-D-gamma-Glu-L-Lys-D-Ala-D-Ala) + ADP + Phosphate + H+  (cytosol)